Nicotinate and nicotinamide metabolism - Aeromonas hydrophila YL17
KEGG pathway ahd00760
Organism: Aeromonas hydrophila YL17 (Prokaryotes > Bacteria > other Gammaproteobacteria > Aeromonas)
Derived from the reference map by orthology, which does not show that the pathway is active here.
Class: Metabolism > Metabolism of cofactors and vitamins

NAD biosynthesis, aspartate => quinolinate => NAD (module M00115, complete in this genome):
1. L-Aspartate => Iminoaspartate. L-Aspartate + Oxygen <=> Iminoaspartate + Hydrogen peroxide (R00481, EC 1.4.3.16). Catalysed by L-aspartate oxidase: AI20_15275.
2. Iminoaspartate => Quinolinate. Quinolinate + 2 H2O + Orthophosphate <=> Iminoaspartate + Glycerone phosphate (R04292, EC 2.5.1.72). Catalysed by quinolinate synthase: AI20_01265.
3. Quinolinate => Nicotinate D-ribonucleotide. Nicotinate D-ribonucleotide + Diphosphate + CO2 <=> Quinolinate + 5-Phospho-alpha-D-ribose 1-diphosphate (R03348, EC 2.4.2.19). Catalysed by nicotinate-nucleotide pyrophosphorylase (carboxylating): AI20_21755.
4. Nicotinate D-ribonucleotide <=> Deamino-NAD+. ATP + Nicotinate D-ribonucleotide <=> Diphosphate + Deamino-NAD+ (R03005, EC 2.7.7.18). Catalysed by nicotinate-nucleotide adenylyltransferase: AI20_03090.
5. Deamino-NAD+ => NAD+. ATP + Deamino-NAD+ + L-Glutamine + H2O <=> AMP + Diphosphate + NAD+ + L-Glutamate (R00257, EC 6.3.5.1). Catalysed by NAD+ synthase (glutamine-hydrolysing): AI20_15845.

Further reactions:
- Succinate semialdehyde => Succinate. Succinate semialdehyde + NAD+ + H2O <=> Succinate + NADH + H+ (R00713, EC 1.2.1.16). Catalysed by succinate-semialdehyde dehydrogenase / glutarate-semialdehyde dehydrogenase: gabD (AI20_04425).
- Succinate semialdehyde => Succinate. Succinate semialdehyde + NADP+ + H2O <=> Succinate + NADPH + H+ (R00714, EC 1.2.1.16, 1.2.1.79). Catalysed by succinate-semialdehyde dehydrogenase / glutarate-semialdehyde dehydrogenase: gabD.
- Nicotinate D-ribonucleotide <=> Nicotinate. Nicotinate D-ribonucleotide + Diphosphate + ADP + Orthophosphate <=> Nicotinate + 5-Phospho-alpha-D-ribose 1-diphosphate + ATP + H2O + H+ (R01724, EC 6.3.4.21). Catalysed by nicotinate phosphoribosyltransferase: AI20_19985.
- Nicotinate D-ribonucleotide => Nicotinate D-ribonucleoside. Nicotinate D-ribonucleotide + H2O <=> Nicotinate D-ribonucleoside + Orthophosphate (R03346, EC 3.1.3.5). Catalysed by 5'-nucleotidase: AI20_09595, AI20_03600; 5'-nucleotidase: AI20_06180; 5'/3'-nucleotidase: AI20_15115; 5'-nucleotidase / UDP-sugar diphosphatase: AI20_14225.
- Nicotinate D-ribonucleoside <=> Nicotinate. Nicotinate D-ribonucleoside + Orthophosphate <=> Nicotinate + alpha-D-Ribose 1-phosphate + H+ (R02295, EC 2.4.2.1). Catalysed by purine-nucleoside phosphorylase: deoD (AI20_00930), deoD (AI20_04350).
- Deamino-NAD+ => Nicotinate D-ribonucleotide. Deamino-NAD+ + H2O <=> AMP + Nicotinate D-ribonucleotide (R03004, EC 3.6.1.22, 3.6.1.9). Catalysed by NAD+ diphosphatase: nudC (AI20_15365); nucleoside triphosphate diphosphatase: mazG (AI20_15150).
- Nicotinamide => Nicotinate. Nicotinamide + H2O <=> Nicotinate + Ammonia (R01268, EC 3.5.1.19). Catalysed by nicotinamidase/pyrazinamidase: AI20_19990.
- NAD+ => Nicotinamide D-ribonucleotide. NAD+ + H2O <=> AMP + Nicotinamide D-ribonucleotide (R00103, EC 3.6.1.22, 3.6.1.9). Catalysed by NAD+ diphosphatase: nudC; nucleoside triphosphate diphosphatase: mazG.
- Nicotinamide D-ribonucleotide <=> NAD+. ATP + Nicotinamide D-ribonucleotide <=> Diphosphate + NAD+ (R00137, EC 2.7.7.18). Catalysed by nicotinate-nucleotide adenylyltransferase: AI20_03090.
- NAD+ => NADP+. ATP + NAD+ <=> ADP + NADP+ (R00104, EC 2.7.1.23). Catalysed by NAD+ kinase: ppnK (AI20_04495).
- NAD+ => Nicotinamide. NAD+ + Histone N6-acetyl-L-lysine + H2O <=> Nicotinamide + Histone-L-lysine + O-Acetyl-ADP-ribose + H+ (R10633, EC 2.3.1.286). Catalysed by NAD-dependent protein deacetylase/lipoamidase: AI20_08605.
- NAD+ => Nicotinamide. NAD+ + Protein N6-acetyl-L-lysine + H2O <=> Nicotinamide + Protein lysine + O-Acetyl-ADP-ribose + H+ (R10634, EC 2.3.1.286). Catalysed by NAD-dependent protein deacetylase/lipoamidase: AI20_08605.
- NAD+ <=> NADP+. NADPH + NAD+ + H+ <=> NADP+ + NADH + H+ (R13176, EC 7.1.1.1). Catalysed by proton-translocating NAD(P)+ transhydrogenase subunit alpha: pntA (AI20_20640); proton-translocating NAD(P)+ transhydrogenase subunit beta: pntB (AI20_20645).
- Nicotinamide D-ribonucleotide => Nicotinate D-ribonucleotide. Nicotinamide D-ribonucleotide + H2O <=> Nicotinate D-ribonucleotide + Ammonia (R02322, EC 3.5.1.42). Catalysed by nicotinamide-nucleotide amidase: AI20_00765.
- Nicotinamide D-ribonucleotide => Nicotinamide-beta-riboside. Nicotinamide D-ribonucleotide + H2O <=> Nicotinamide-beta-riboside + Orthophosphate (R02323, EC 3.1.3.5). Catalysed by 5'-nucleotidase: AI20_09595, AI20_03600; 5'-nucleotidase: AI20_06180; 5'/3'-nucleotidase: AI20_15115; 5'-nucleotidase / UDP-sugar diphosphatase: AI20_14225.
- Nicotinamide-beta-riboside <=> Nicotinamide. Nicotinamide-beta-riboside + Orthophosphate <=> Nicotinamide + alpha-D-Ribose 1-phosphate (R02294, EC 2.4.2.1). Catalysed by purine-nucleoside phosphorylase: deoD.

Modules complete in this genome:
- NAD biosynthesis, aspartate => quinolinate => NAD (M00115)
